One subsystem of pso_input (HerbertYao/algal-pcFBA), a genome-scale metabolic model of Chlamydomonas reinhardtii: 31 reactions and 24 genes.

- Isopentenyl diphosphate [cytosol] + 4.2735 enzyme_IDI -> Dimethylallyl diphosphate [cytosol] + 4.2735 enzyme_IDI_rev. isopentenyl-diphosphate Delta-isomerase, encoded by Cre08.g381800.t1.1 or Cre11.g467544.t1.1.
- Dimethylallyl diphosphate [cytosol] + Isopentenyl diphosphate [cytosol] + 4.2735 enzyme_GPPS -> Geranyl diphosphate [cytosol] + Diphosphate [cytosol] + 4.2735 enzyme_GPPS_rev. geranyl pyrophosphate synthase, encoded by Cre12.g484200.t1.2 or Cre12.g511700.t1.2.
- Geranyl diphosphate [cytosol] + Isopentenyl diphosphate [cytosol] + 4.2735 enzyme_FPPS -> trans,trans-Farnesyl diphosphate [cytosol] + Diphosphate [cytosol] + 4.2735 enzyme_FPPS_rev. farnesyl pyrophosphate synthase, encoded by Cre03.g207700.t1.1.
- 2 trans,trans-Farnesyl diphosphate [cytosol] + 4.2735 enzyme_PSPPS -> Diphosphate [cytosol] + Presqualene diphosphate [cytosol] + 4.2735 enzyme_PSPPS_rev. presqualene-diphosphate synthase (EC 2.5.1.103, 2.5.1.21, 2.5.1.96), encoded by Cre03.g175250.t1.2 or Cre03.g175250.t2.1.
- H+ [cytosol] + NADPH [cytosol] + Presqualene diphosphate [cytosol] + 4.2735 enzyme_SS -> NADP+ [cytosol] + Diphosphate [cytosol] + Squalene [cytosol] + 4.2735 enzyme_SS_rev. squalene synthase (EC 1.3.1.96, 2.5.1.21), encoded by Cre03.g175250.t1.2 or Cre03.g175250.t2.1.
- H+ [cytosol] + NADPH [cytosol] + O2 [cytosol] + Squalene [cytosol] + 4.2735 enzyme_SMO <-> H2O [cytosol] + NADP+ [cytosol] + (S)-Squalene-2,3-epoxide [cytosol] + 4.2735 enzyme_SMO_rev. squalene monooxygenase (EC 1.14.13.132, 1.14.14.17, 1.14.99.7), encoded by Cre17.g734644.t1.1.
- (S)-Squalene-2,3-epoxide [cytosol] + 4.2735 enzyme_CAS <-> Cycloartenol [cytosol] + 4.2735 enzyme_CAS_rev. cycloartenol synthase (EC 5.4.99.8), encoded by Cre01.g011100.t1.2 or Cre01.g011100.t2.1.
- S-Adenosyl-L-methionine [cytosol] + Cycloartenol [cytosol] + 4.2735 enzyme_CYARTMT <-> S-Adenosyl-L-homocysteine [cytosol] + H+ [cytosol] + 24-Methylenecycloartanol [cytosol] + 4.2735 enzyme_CYARTMT_rev. cycloartenol 24-C-methyltransferase (EC 2.1.1.142, 2.1.1.41), encoded by Cre12.g503650.t1.2.
- 2 H+ + 24-Methylenecycloartanol + NADPH + 2 O2 <-> Cycloeucalenol + Formate + 2 H2O + NADP+ in the cytosol. cycloeucalenol synthase, no gene assigned.
- Cycloeucalenol [cytosol] + 4.2735 enzyme_CYEUOLCYCI <-> Obtusifoliol [cytosol] + 4.2735 enzyme_CYEUOLCYCI_rev. cycloeucalenol cycloisomerase (EC 5.5.1.9), encoded by Cre16.g657300.t1.2.
- 2 H+ [cytosol] + 3 NADPH [cytosol] + 3 O2 [cytosol] + Obtusifoliol [cytosol] + 4.2735 enzyme_OBFOOLOR -> Formate [cytosol] + 4 H2O [cytosol] + 4alpha-Methyl-5alpha-ergosta-8,14,24(28)-trien-3beta-ol [cytosol] + 3 NADP+ [cytosol] + 4.2735 enzyme_OBFOOLOR_rev. obtusifoliol,NADPH:oxygen oxidoreductase (14-methyl cleaving) (EC 1.14.13.70), encoded by Cre02.g092350.t1.2.
- 4alpha-Methylzymosterol + 2 H+ + NADPH + 2 O2 <-> Formate + 2 H2O + NADP+ + Zymosterol in the cytosol. 4alpha-methylzymosterol demethylase, no gene assigned.
- 2 H+ [cytosol] + Lanosterol [cytosol] + 3 NADPH [cytosol] + 3 O2 [cytosol] + 4.2735 enzyme_LNS14DM <-> 4,4-Dimethyl-5alpha-cholesta-8,14,24-trien-3beta-ol [cytosol] + Formate [cytosol] + 4 H2O [cytosol] + 3 NADP+ [cytosol] + 4.2735 enzyme_LNS14DM_rev. lanosterol,NADPH:oxygen oxidoreductase (14-methyl cleaving), encoded by Cre02.g092350.t1.2.
- 4,4-Dimethyl-5alpha-cholesta-8,14,24-trien-3beta-ol [cytosol] + H+ [cytosol] + NADPH [cytosol] + 4.2735 enzyme_44MZYMOR <-> 4,4-dimethyl-5alpha-cholesta-8,24-dien-3beta-ol [cytosol] + NADP+ [cytosol] + 4.2735 enzyme_44MZYMOR_rev. 4,4-dimethyl-5alpha-cholesta-8,24-dien-3beta-ol:NADP+ D14-oxidoreductase, encoded by Cre02.g076800.t1.2.
- 4,4-dimethyl-5alpha-cholesta-8,24-dien-3beta-ol [cytosol] + 2 H+ [cytosol] + 3 NADPH [cytosol] + 3 O2 [cytosol] + 4.2735 enzyme_44MZYMMO <-> 4alpha-Methylzymosterol-4-carboxylate [cytosol] + 4 H2O [cytosol] + 3 NADP+ [cytosol] + 4.2735 enzyme_44MZYMMO_rev. 4,4-dimethyl-5alpha-cholesta-8,24-dien-3beta-ol monooxygenase, encoded by Cre02.g103500.t1.2.
- 4alpha-Methylzymosterol-4-carboxylate [cytosol] + NADP+ [cytosol] + 4.2735 enzyme_4MZYMCODH -> 3-Keto-4-methylzymosterol [cytosol] + CO2 [cytosol] + NADPH [cytosol] + 4.2735 enzyme_4MZYMCODH_rev. 4alpha-methylzymosterol-4-carboxylate 3-dehydrogenase (decarboxylating), encoded by Cre12.g518650.t1.2 or Cre10.g442200.t1.2.
- 3-Keto-4-methylzymosterol + 2 H2O + NADP+ <-> 4alpha-Methylzymosterol + H+ + NADPH + O2 in the cytosol. 4alpha-methylzymosterol reductase, no gene assigned.
- Zymosterol [cytosol] + 4.2735 enzyme_CHLSTI -> 5alpha-Cholesta-7,24-dien-3beta-ol [cytosol] + 4.2735 enzyme_CHLSTI_rev. delta8,24-cholestadien-3beta-ol delta7-delta8-isomerase (EC 5.3.3.5), encoded by Cre12.g557900.t1.2 or Cre12.g557950.t1.2.
- 5alpha-Cholesta-7,24-dien-3beta-ol + FAD <-> 7-Dehydrodesmosterol + FADH2 in the cytosol. 7-dehydrodesmosterol desaturase, no gene assigned.
- 7-Dehydrodesmosterol + FADH2 <-> Desmosterol + FAD in the cytosol. desmosterol desaturase, no gene assigned.
- Desmosterol + H+ + NADPH -> Cholesterol + NADP+ in the cytosol. desmosterol reductase (EC 1.3.1.72), no gene assigned.
- 7-Dehydrodesmosterol + H+ + NADPH -> Cholesta-5,7-dien-3beta-ol + NADP+ in the cytosol. 7-dehydroesmosterol reductase (EC 1.3.1.72), no gene assigned.
- Cholesta-5,7-dien-3beta-ol + photon (281 to 306 nm, UVB) -> Vitamin D3 in the cytosol. vitamin D3 synthesis (non-enzymatic, UV-light requiring), no gene assigned.
- Reduced ferredoxin [cytosol] + O2 [cytosol] + Vitamin D3 [cytosol] + 4.2735 enzyme_CADS <-> 25-Hydroxyvitamin D3 [cytosol] + Oxidized ferredoxin [cytosol] + H2O [cytosol] + 4.2735 enzyme_CADS_rev. calcidiol synthase, encoded by Cre01.g006100.t1.2 or Cre12.g487900.t1.2 or Cre06.g291650.t1.2.
- 25-Hydroxyvitamin D3 [cytosol] + H+ [cytosol] + NADPH [cytosol] + O2 [cytosol] + 4.2735 enzyme_CADMO <-> Calcitriol [cytosol] + H2O [cytosol] + NADP+ [cytosol] + 4.2735 enzyme_CADMO_rev. calcidiol 1-monooxygenase (EC 1.14.13.13), encoded by Cre16.g659200.t1.1.
- 5alpha-Cholesta-7,24-dien-3beta-ol + H+ + NADPH -> Lathosterol + NADP+ in the cytosol. 5alpha-cholesta-7,24-dien-3beta-ol D24-reductase (EC 1.3.1.72), no gene assigned.
- H+ [cytosol] + Lathosterol [cytosol] + NADPH [cytosol] + O2 [cytosol] + 4.2735 enzyme_LTHSTRLOR -> Cholesta-5,7-dien-3beta-ol [cytosol] + 2 H2O [cytosol] + NADP+ [cytosol] + 4.2735 enzyme_LTHSTRLOR_rev. lathosterol, NADPH:oxygen 5-oxidoreductase (EC 1.14.21.6), encoded by Cre16.g663950.t1.2.
- H+ + NADPH + Zymosterol -> NADP+ + Zymostenol in the cytosol. zymosterol reductase (EC 1.3.1.72), no gene assigned.
- Zymostenol [cytosol] + 4.2735 enzyme_CHLSTD78I -> Lathosterol [cytosol] + 4.2735 enzyme_CHLSTD78I_rev. 5alpha-cholest-7-en-3beta-ol delta7-delta8-isomerase (EC 5.3.3.5), encoded by Cre12.g557900.t1.2 or Cre12.g557950.t1.2.
- H+ [cytosol] + 4alpha-Methyl-5alpha-ergosta-8,14,24(28)-trien-3beta-ol [cytosol] + NADPH [cytosol] + 4.2735 enzyme_MERGTROLR <-> 4alpha-Methylfecosterol [cytosol] + NADP+ [cytosol] + 4.2735 enzyme_MERGTROLR_rev. 4alpha-methyl-5alpha-ergosta-8,14,24(28)-trien-3beta-ol reductase (EC 1.3.1.70), encoded by Cre02.g076800.t1.2.
- (S)-Squalene-2,3-epoxide <-> Lanosterol in the cytosol. lanosterol synthase, no gene assigned.

Subsystem: Biosynthesis of steroids